Cardiolipin Biosynthesis CL(16:1(9Z)/16:1(9Z)/20:5(5Z,8Z,11Z,14Z,17Z)/20:5(5Z,8Z,11Z,14Z,17Z)) (SMP0209822)

Organism: Homo sapiens
Category: Metabolite Pathway / Metabolic

Description:
Cardiolipin (CL) is an important component of the inner mitochondrial membrane where it constitutes about 20% of the total lipid composition. It is essential for the optimal function of numerous enzymes that are involved in mitochondrial energy metabolism (Wikipedia). Cardiolipin biosynthesis occurs mainly in the mitochondria, but there also exists an alternative synthesis route for CDP-diacylglycerol that takes place in the endoplasmic reticulum. This second route may supplement this pathway. All membrane-localized enzymes are coloured dark green in the image. First, dihydroxyacetone phosphate (or glycerone phosphate) from glycolysis is used by the cytosolic enzyme glycerol-3-phosphate dehydrogenase [NAD(+)] to synthesize sn-glycerol 3-phosphate. Second, the mitochondrial outer membrane enzyme glycerol-3-phosphate acyltransferase esterifies an acyl-group to the sn-1 position of sn-glycerol 3-phosphate to form 1-acyl-sn-glycerol 3-phosphate (lysophosphatidic acid or LPA). Third, the enzyme 1-acyl-sn-glycerol-3-phosphate acyltransferase converts LPA into phosphatidic acid (PA or 1,2-diacyl-sn-glycerol 3-phosphate) by esterifying an acyl-group to the sn-2 position of the glycerol backbone. PA is then transferred to the inner mitochondrial membrane to continue cardiolipin synthesis. Fourth, magnesium-dependent phosphatidate cytidylyltransferase catalyzes the conversion of PA into CDP-diacylglycerol. Fifth, CDP-diacylglycerol--glycerol-3-phosphate 3-phosphatidyltransferase synthesizes phosphatidylglycerophosphate (PGP). Sixth, phosphatidylglycerophosphatase and protein-tyrosine phosphatase dephosphorylates PGP to form phosphatidylglycerol (PG). Last, cardiolipin synthase catalyzes the synthesis of cardiolipin by transferring a phosphatidyl group from a second CDP-diacylglycerol to PG. It requires a divalent metal cation cofactor.

Proteins:
Glycerol-3-phosphate dehydrogenase [NAD(+)], cytoplasmic (GPD1, P21695); 1-Acyl-sn-glycerol-3-phosphate acyltransferase epsilon (AGPAT5, Q9NUQ2); Phosphatidate cytidylyltransferase 2 (CDS2, O95674); CDP-diacylglycerol--glycerol-3-phosphate 3-phosphatidyltransferase, mitochondrial (PGS1, Q32NB8); Phosphatidylglycerophosphatase and protein-tyrosine phosphatase 1 (PTPMT1, Q8WUK0); Cardiolipin synthase (CRLS1, Q9UJA2)

Metabolites:
CDP-DG(16:1(9Z)/16:1(9Z)); CDP-DG(20:5(5Z,8Z,11Z,14Z,17Z)/20:5(5Z,8Z,11Z,14Z,17Z)); CL(16:1(9Z)/16:1(9Z)/20:5(5Z,8Z,11Z,14Z,17Z)/20:5(5Z,8Z,11Z,14Z,17Z)); Cytidine monophosphate; Cytidine triphosphate; Dihydroxyacetone phosphate; Glycerol 3-phosphate; LysoPA(16:1(9Z)/0:0); NAD; NADH; PA(16:1(9Z)/16:1(9Z)); Palmitoleyl-CoA; PG(16:0/16:0); PGP(16:1(9Z)/16:1(9Z))

Reactions among these elements:
1. Dihydroxyacetone phosphate + NADH => Glycerol 3-phosphate + NAD; catalysed by Glycerol-3-phosphate dehydrogenase [NAD(+)], cytoplasmic (GPD1)
2. Palmitoleyl-CoA + Glycerol 3-phosphate => Coenzyme A + LysoPA(16:1(9Z)/0:0); catalysed by Glycerol-3-phosphate acyltransferase (GPAM), glycerol-3-phosphate acyltransferase
3. LysoPA(16:1(9Z)/0:0) + Palmitoleyl-CoA => PA(16:1(9Z)/16:1(9Z)) + Coenzyme A; catalysed by 1-Acyl-sn-glycerol-3-phosphate acyltransferase epsilon (AGPAT5)
4. Cytidine triphosphate + PA(16:1(9Z)/16:1(9Z)) => Pyrophosphate + CDP-DG(16:1(9Z)/16:1(9Z)); catalysed by Phosphatidate cytidylyltransferase 2 (CDS2)
5. CDP-DG(16:1(9Z)/16:1(9Z)) + Glycerol 3-phosphate => PGP(16:1(9Z)/16:1(9Z)) + Cytidine monophosphate; catalysed by CDP-diacylglycerol--glycerol-3-phosphate 3-phosphatidyltransferase, mitochondrial (PGS1)

References:
PMID 16678169, PMID 21173190, PMID 22409430, PMID 18238778, PMID 24549054, PMID 7772607, PMID 14702039, PMID 17974005